Lactobacillus agilis strain Marseille (Tjmoutinho/Lactobacillus): Vitamin B6 metabolism
Organism: Ligilactobacillus agilis
9 reactions and 6 genes.
The model file names no subsystems; reactions are grouped by the subsystem or pathway that their identifiers have in BiGG, VMH, KEGG or MetaCyc, so a group may be only a fragment of its pathway.

1. D-erythrose 4-phosphate:NAD+ oxidoreductase, EC 1.2.1.72
   H2O + NAD + D-Erythrose4-phosphate => NADH + 2 H+ + 4-Phosphoerythronate  (cytosol)
   Genes: 1601_._5_._peg_._1126

2. NAD-dependent threonine 4-phosphate dehydrogenase, EC 1.1.1.262
   NAD + 4-(Phosphonooxy)-threonine <=> NADH + H+ + 2-Amino-3-oxo-4-phosphonooxybutyrate  (cytosol)
   Genes: 1601_._5_._peg_._51 or 1601_._5_._peg_._51

3. rxn05116
   H+ + 2-Amino-3-oxo-4-phosphonooxybutyrate => CO2 + 3-Amino-2-oxopropyl phosphate  (cytosol)
   Genes: 1601_._5_._peg_._51

4. ATP:pyridoxal 5'-phosphotransferase, EC 2.7.1.35
   ATP + Pyridoxal <=> ADP + Pyridoxal phosphate + H+  (cytosol)
   Genes: 1601_._5_._peg_._793 or 1601_._5_._peg_._738

5. O-Phospho-4-hydroxy-L-threonine phospho-lyase (adding water), EC 4.2.3.1
   H2O + 4-(Phosphonooxy)-threonine => Phosphate + 4-Hydroxy-L-threonine  (cytosol)
   Genes: 1601_._5_._peg_._740

6. ATP:pyridoxine 5'-phosphotransferase, EC 2.7.1.-, 2.7.1.35
   ATP + Pyridoxol <=> ADP + H+ + Pyridoxine phosphate  (cytosol)
   Genes: 1601_._5_._peg_._793 or 1601_._5_._peg_._738

7. ATP:pyridoxal 5'-phosphotransferase, EC 2.7.1.35
   ATP + PM <=> ADP + H+ + Pyridoxamine phosphate  (cytosol)
   Genes: 1601_._5_._peg_._793 or 1601_._5_._peg_._738

8. O-Phospho-4-hydroxy-L-threonine:2-oxoglutarate aminotransferase, EC 2.6.1.52
   2-Oxoglutarate + 4-(Phosphonooxy)-threonine <=> L-Glutamate + 2-Oxo-3-hydroxy-4-phosphobutanoate  (cytosol)
   Genes: 1601_._5_._peg_._1073

9. Pyridoxal 5-phosphate synthase
   L-Glutamine + Glyceraldehyde3-phosphate + D-Ribulose5-phosphate => 3 H2O + Phosphate + Pyridoxal phosphate + L-Glutamate + H+  (cytosol)